Pathway: Metabolic pathways - Pseudoliparis swirei (Mariana hadal snailfish) (part 1 of 14)
KEGG pathway pswi01100
Organism: Pseudoliparis swirei (Mariana hadal snailfish) (Eukaryotes > Animals > Fishes > other Teleostei)
The steps and any description are KEGG's general ones. This genome's genes are matched to them by orthology.
Class: Pathway map

Fatty acid biosynthesis, elongation (module M00083, complete in this genome)
Step 1: Acetyl-[acyl-carrier protein] + Malonyl-[acyl-carrier protein] <=> Acetoacetyl-[acp]. Acetyl-[acyl-carrier protein] + Malonyl-[acyl-carrier protein] <=> Acetoacetyl-[acp] + CO2 + Acyl-carrier protein (R04355, EC 2.3.1.179, 2.3.1.85). Catalysed by fatty acid synthase, animal type: fasn (130203326); 3-oxoacyl-[acyl-carrier-protein] synthase II: oxsm (130195779).
Step 2: Acetoacetyl-[acp] <=> (3R)-3-Hydroxybutanoyl-[acyl-carrier protein]. (3R)-3-Hydroxybutanoyl-[acyl-carrier protein] + NADP+ <=> Acetoacetyl-[acp] + NADPH + H+ (R04533, EC 2.3.1.85, 1.1.1.-). Catalysed by fatty acid synthase, animal type: fasn; carbonyl reductase 4 / 3-oxoacyl-[acyl-carrier protein] reductase beta subunit: cbr4 (130193857).
Step 3: (3R)-3-Hydroxybutanoyl-[acyl-carrier protein] <=> But-2-enoyl-[acyl-carrier protein]. (3R)-3-Hydroxybutanoyl-[acyl-carrier protein] <=> But-2-enoyl-[acyl-carrier protein] + H2O (R04428, EC 2.3.1.85, 4.2.1.-). Catalysed by fatty acid synthase, animal type: fasn; 3-hydroxyacyl-thioester dehydratase, animal type: 130208430.
Step 4: But-2-enoyl-[acyl-carrier protein] <=> Butyryl-[acp]. Butyryl-[acp] + NADP+ <=> But-2-enoyl-[acyl-carrier protein] + NADPH + H+ (R04430, EC 2.3.1.85, 1.3.1.-). Catalysed by fatty acid synthase, animal type: fasn; mitochondrial enoyl-[acyl-carrier protein] reductase / trans-2-enoyl-CoA reductase: mecr (130212883).
Step 5: Butyryl-[acp] + Malonyl-[acyl-carrier protein] <=> 3-Oxohexanoyl-[acp]. Butyryl-[acp] + Malonyl-[acyl-carrier protein] <=> 3-Oxohexanoyl-[acp] + CO2 + Acyl-carrier protein (R04952, EC 2.3.1.179, 2.3.1.85). Catalysed by fatty acid synthase, animal type: fasn; 3-oxoacyl-[acyl-carrier-protein] synthase II: oxsm.
Step 6: 3-Oxohexanoyl-[acp] <=> (3R)-3-Hydroxyhexanoyl-[acyl-carrier protein]. (3R)-3-Hydroxyhexanoyl-[acyl-carrier protein] + NADP+ <=> 3-Oxohexanoyl-[acp] + NADPH + H+ (R04953, EC 2.3.1.85, 1.1.1.-). Catalysed by fatty acid synthase, animal type: fasn; carbonyl reductase 4 / 3-oxoacyl-[acyl-carrier protein] reductase beta subunit: cbr4.
Step 7: (3R)-3-Hydroxyhexanoyl-[acyl-carrier protein] <=> trans-Hex-2-enoyl-[acp]. (3R)-3-Hydroxyhexanoyl-[acyl-carrier protein] <=> trans-Hex-2-enoyl-[acp] + H2O (R04954, EC 2.3.1.85, 4.2.1.-). Catalysed by fatty acid synthase, animal type: fasn; 3-hydroxyacyl-thioester dehydratase, animal type: 130208430.
Step 8: trans-Hex-2-enoyl-[acp] <=> Hexanoyl-[acp]. Hexanoyl-[acp] + NADP+ <=> trans-Hex-2-enoyl-[acp] + NADPH + H+ (R04956, EC 2.3.1.85, 1.3.1.-). Catalysed by fatty acid synthase, animal type: fasn; mitochondrial enoyl-[acyl-carrier protein] reductase / trans-2-enoyl-CoA reductase: mecr.
Step 9: Hexanoyl-[acp] + Malonyl-[acyl-carrier protein] <=> 3-Oxooctanoyl-[acp]. Hexanoyl-[acp] + Malonyl-[acyl-carrier protein] <=> 3-Oxooctanoyl-[acp] + CO2 + Acyl-carrier protein (R04957, EC 2.3.1.179, 2.3.1.85). Catalysed by fatty acid synthase, animal type: fasn; 3-oxoacyl-[acyl-carrier-protein] synthase II: oxsm.
Step 10: 3-Oxooctanoyl-[acp] <=> (3R)-3-Hydroxyoctanoyl-[acyl-carrier protein]. (3R)-3-Hydroxyoctanoyl-[acyl-carrier protein] + NADP+ <=> 3-Oxooctanoyl-[acp] + NADPH + H+ (R04536, EC 2.3.1.85, 1.1.1.-). Catalysed by fatty acid synthase, animal type: fasn; carbonyl reductase 4 / 3-oxoacyl-[acyl-carrier protein] reductase beta subunit: cbr4.
Step 11: (3R)-3-Hydroxyoctanoyl-[acyl-carrier protein] <=> trans-Oct-2-enoyl-[acp]. (3R)-3-Hydroxyoctanoyl-[acyl-carrier protein] <=> trans-Oct-2-enoyl-[acp] + H2O (R04537, EC 2.3.1.85, 4.2.1.-). Catalysed by fatty acid synthase, animal type: fasn; 3-hydroxyacyl-thioester dehydratase, animal type: 130208430.
Step 12: trans-Oct-2-enoyl-[acp] <=> Octanoyl-[acp]. Octanoyl-[acp] + NADP+ <=> trans-Oct-2-enoyl-[acp] + NADPH + H+ (R04959, EC 2.3.1.85, 1.3.1.-). Catalysed by fatty acid synthase, animal type: fasn; mitochondrial enoyl-[acyl-carrier protein] reductase / trans-2-enoyl-CoA reductase: mecr.
Step 13: Octanoyl-[acp] + Malonyl-[acyl-carrier protein] <=> 3-Oxodecanoyl-[acp]. Octanoyl-[acp] + Malonyl-[acyl-carrier protein] <=> 3-Oxodecanoyl-[acp] + CO2 + Acyl-carrier protein (R04960, EC 2.3.1.179, 2.3.1.85). Catalysed by fatty acid synthase, animal type: fasn; 3-oxoacyl-[acyl-carrier-protein] synthase II: oxsm.
Step 14: 3-Oxodecanoyl-[acp] <=> (3R)-3-Hydroxydecanoyl-[acyl-carrier protein]. (3R)-3-Hydroxydecanoyl-[acyl-carrier protein] + NADP+ <=> 3-Oxodecanoyl-[acp] + NADPH (R04534, EC 2.3.1.85, 1.1.1.-). Catalysed by fatty acid synthase, animal type: fasn; carbonyl reductase 4 / 3-oxoacyl-[acyl-carrier protein] reductase beta subunit: cbr4.
Step 15: (3R)-3-Hydroxydecanoyl-[acyl-carrier protein] <=> trans-Dec-2-enoyl-[acp]. (3R)-3-Hydroxydecanoyl-[acyl-carrier protein] <=> trans-Dec-2-enoyl-[acp] + H2O (R04535, EC 2.3.1.85, 4.2.1.-). Catalysed by fatty acid synthase, animal type: fasn; 3-hydroxyacyl-thioester dehydratase, animal type: 130208430.
Step 16: trans-Dec-2-enoyl-[acp] <=> Decanoyl-[acp]. Decanoyl-[acp] + NADP+ <=> trans-Dec-2-enoyl-[acp] + NADPH + H+ (R04962, EC 2.3.1.85, 1.3.1.-). Catalysed by fatty acid synthase, animal type: fasn; mitochondrial enoyl-[acyl-carrier protein] reductase / trans-2-enoyl-CoA reductase: mecr.
Step 17: Decanoyl-[acp] + Malonyl-[acyl-carrier protein] <=> 3-Oxododecanoyl-[acp]. Decanoyl-[acp] + Malonyl-[acyl-carrier protein] <=> 3-Oxododecanoyl-[acp] + CO2 + Acyl-carrier protein (R04963, EC 2.3.1.179, 2.3.1.85). Catalysed by fatty acid synthase, animal type: fasn; 3-oxoacyl-[acyl-carrier-protein] synthase II: oxsm.
Step 18: 3-Oxododecanoyl-[acp] <=> (3R)-3-Hydroxydodecanoyl-[acyl-carrier protein]. (3R)-3-Hydroxydodecanoyl-[acyl-carrier protein] + NADP+ <=> 3-Oxododecanoyl-[acp] + NADPH + H+ (R04964, EC 2.3.1.85, 1.1.1.-). Catalysed by fatty acid synthase, animal type: fasn; carbonyl reductase 4 / 3-oxoacyl-[acyl-carrier protein] reductase beta subunit: cbr4.
Step 19: (3R)-3-Hydroxydodecanoyl-[acyl-carrier protein] <=> trans-Dodec-2-enoyl-[acp]. (3R)-3-Hydroxydodecanoyl-[acyl-carrier protein] <=> trans-Dodec-2-enoyl-[acp] + H2O (R04965, EC 2.3.1.85, 4.2.1.-). Catalysed by fatty acid synthase, animal type: fasn; 3-hydroxyacyl-thioester dehydratase, animal type: 130208430.
Step 20: trans-Dodec-2-enoyl-[acp] <=> Dodecanoyl-[acyl-carrier protein]. Dodecanoyl-[acyl-carrier protein] + NADP+ <=> trans-Dodec-2-enoyl-[acp] + NADPH + H+ (R04725, EC 2.3.1.85, 1.3.1.-). Catalysed by fatty acid synthase, animal type: fasn; mitochondrial enoyl-[acyl-carrier protein] reductase / trans-2-enoyl-CoA reductase: mecr.
Step 21: Dodecanoyl-[acyl-carrier protein] + Malonyl-[acyl-carrier protein] <=> 3-Oxotetradecanoyl-[acp]. Dodecanoyl-[acyl-carrier protein] + Malonyl-[acyl-carrier protein] <=> 3-Oxotetradecanoyl-[acp] + CO2 + Acyl-carrier protein (R04726, EC 2.3.1.179, 2.3.1.85). Catalysed by fatty acid synthase, animal type: fasn; 3-oxoacyl-[acyl-carrier-protein] synthase II: oxsm.
Step 22: 3-Oxotetradecanoyl-[acp] <=> (3R)-3-Hydroxytetradecanoyl-[acyl-carrier protein]. (3R)-3-Hydroxytetradecanoyl-[acyl-carrier protein] + NADP+ <=> 3-Oxotetradecanoyl-[acp] + NADPH + H+ (R04566, EC 2.3.1.85, 1.1.1.-). Catalysed by fatty acid synthase, animal type: fasn; carbonyl reductase 4 / 3-oxoacyl-[acyl-carrier protein] reductase beta subunit: cbr4.
Step 23: (3R)-3-Hydroxytetradecanoyl-[acyl-carrier protein] <=> trans-Tetradec-2-enoyl-[acp]. (3R)-3-Hydroxytetradecanoyl-[acyl-carrier protein] <=> trans-Tetradec-2-enoyl-[acp] + H2O (R04568, EC 2.3.1.85, 4.2.1.-). Catalysed by fatty acid synthase, animal type: fasn; 3-hydroxyacyl-thioester dehydratase, animal type: 130208430.
Step 24: trans-Tetradec-2-enoyl-[acp] <=> Tetradecanoyl-[acp]. Tetradecanoyl-[acp] + NADP+ <=> trans-Tetradec-2-enoyl-[acp] + NADPH + H+ (R04967, EC 2.3.1.85, 1.3.1.-). Catalysed by fatty acid synthase, animal type: fasn; mitochondrial enoyl-[acyl-carrier protein] reductase / trans-2-enoyl-CoA reductase: mecr.
Step 25: Tetradecanoyl-[acp] + Malonyl-[acyl-carrier protein] <=> 3-Oxohexadecanoyl-[acp]. Tetradecanoyl-[acp] + Malonyl-[acyl-carrier protein] <=> 3-Oxohexadecanoyl-[acp] + CO2 + Acyl-carrier protein (R04968, EC 2.3.1.179, 2.3.1.85). Catalysed by fatty acid synthase, animal type: fasn; 3-oxoacyl-[acyl-carrier-protein] synthase II: oxsm.
Step 26: 3-Oxohexadecanoyl-[acp] <=> (3R)-3-Hydroxypalmitoyl-[acyl-carrier protein]. (3R)-3-Hydroxypalmitoyl-[acyl-carrier protein] + NADP+ <=> 3-Oxohexadecanoyl-[acp] + NADPH + H+ (R04543, EC 2.3.1.85, 1.1.1.-). Catalysed by fatty acid synthase, animal type: fasn; carbonyl reductase 4 / 3-oxoacyl-[acyl-carrier protein] reductase beta subunit: cbr4.
Step 27: (3R)-3-Hydroxypalmitoyl-[acyl-carrier protein] <=> trans-Hexadec-2-enoyl-[acp]. (3R)-3-Hydroxypalmitoyl-[acyl-carrier protein] <=> trans-Hexadec-2-enoyl-[acp] + H2O (R04544, EC 2.3.1.85, 4.2.1.-). Catalysed by fatty acid synthase, animal type: fasn; 3-hydroxyacyl-thioester dehydratase, animal type: 130208430.
Step 28: trans-Hexadec-2-enoyl-[acp] <=> Hexadecanoyl-[acp]. Hexadecanoyl-[acp] + NADP+ <=> trans-Hexadec-2-enoyl-[acp] + NADPH + H+ (R04970, EC 2.3.1.85, 1.3.1.-). Catalysed by fatty acid synthase, animal type: fasn; mitochondrial enoyl-[acyl-carrier protein] reductase / trans-2-enoyl-CoA reductase: mecr.

beta-Oxidation (module M00087, complete in this genome)
Step 1: Palmitoyl-CoA <=> trans-Hexadec-2-enoyl-CoA. Palmitoyl-CoA + FAD <=> trans-Hexadec-2-enoyl-CoA + FADH2 (R01279, EC 1.3.3.6, 1.3.8.7, 1.3.8.9). Catalysed by acyl-CoA oxidase: acox1 (130189994), acox3 (130211705); acyl-CoA dehydrogenase: acadm (130198482); very long chain acyl-CoA dehydrogenase: acadvl (130211767).
Step 2: trans-Hexadec-2-enoyl-CoA <=> (S)-3-Hydroxyhexadecanoyl-CoA. (S)-3-Hydroxyhexadecanoyl-CoA <=> trans-Hexadec-2-enoyl-CoA + H2O (R04738, EC 4.2.1.17). Catalysed by enoyl-CoA hydratase: echs1 (130207113); enoyl-CoA hydratase / 3-hydroxyacyl-CoA dehydrogenase / 3,2-trans-enoyl-CoA isomerase: ehhadh (130203448); enoyl-CoA hydratase / long-chain 3-hydroxyacyl-CoA dehydrogenase: hadhab (130201092).
Step 3: (S)-3-Hydroxyhexadecanoyl-CoA <=> 3-Oxopalmitoyl-CoA. (S)-3-Hydroxyhexadecanoyl-CoA + NAD+ <=> 3-Oxopalmitoyl-CoA + NADH + H+ (R04737, EC 1.1.1.211, 1.1.1.35). Catalysed by 3-hydroxyacyl-CoA dehydrogenase: hadh (130190415); enoyl-CoA hydratase / 3-hydroxyacyl-CoA dehydrogenase / 3,2-trans-enoyl-CoA isomerase: ehhadh; enoyl-CoA hydratase / long-chain 3-hydroxyacyl-CoA dehydrogenase: hadhab.
Step 4: 3-Oxopalmitoyl-CoA <=> Tetradecanoyl-CoA + Acetyl-CoA. Tetradecanoyl-CoA + Acetyl-CoA <=> CoA + 3-Oxopalmitoyl-CoA (R03991, EC 2.3.1.16). Catalysed by acetyl-CoA acyltransferase 2: acaa2 (130196995); acetyl-CoA acyltransferase: hadhb (130202927); acetyl-CoA acyltransferase 1: 130189770, acaa1 (130189937), 130190992, 130191056, 130191063.
Step 5: Tetradecanoyl-CoA <=> trans-Tetradec-2-enoyl-CoA. Tetradecanoyl-CoA + FAD <=> trans-Tetradec-2-enoyl-CoA + FADH2 (R03990, EC 1.3.3.6, 1.3.8.7, 1.3.8.9). Catalysed by acyl-CoA oxidase: acox1, acox3; acyl-CoA dehydrogenase: acadm; very long chain acyl-CoA dehydrogenase: acadvl.
Step 6: trans-Tetradec-2-enoyl-CoA <=> (S)-3-Hydroxytetradecanoyl-CoA. (S)-3-Hydroxytetradecanoyl-CoA <=> trans-Tetradec-2-enoyl-CoA + H2O (R04740, EC 4.2.1.17). Catalysed by enoyl-CoA hydratase: echs1; enoyl-CoA hydratase / 3-hydroxyacyl-CoA dehydrogenase / 3,2-trans-enoyl-CoA isomerase: ehhadh; enoyl-CoA hydratase / long-chain 3-hydroxyacyl-CoA dehydrogenase: hadhab.
Step 7: (S)-3-Hydroxytetradecanoyl-CoA <=> 3-Oxotetradecanoyl-CoA. (S)-3-Hydroxytetradecanoyl-CoA + NAD+ <=> 3-Oxotetradecanoyl-CoA + NADH (R04739, EC 1.1.1.211, 1.1.1.35). Catalysed by 3-hydroxyacyl-CoA dehydrogenase: hadh; enoyl-CoA hydratase / 3-hydroxyacyl-CoA dehydrogenase / 3,2-trans-enoyl-CoA isomerase: ehhadh; enoyl-CoA hydratase / long-chain 3-hydroxyacyl-CoA dehydrogenase: hadhab.
Step 8: 3-Oxotetradecanoyl-CoA <=> Lauroyl-CoA + Acetyl-CoA. Lauroyl-CoA + Acetyl-CoA <=> CoA + 3-Oxotetradecanoyl-CoA (R03858, EC 2.3.1.16). Catalysed by acetyl-CoA acyltransferase 2: acaa2; acetyl-CoA acyltransferase: hadhb; acetyl-CoA acyltransferase 1: 130189770, acaa1, 130190992, 130191056, 130191063.
Step 9: Lauroyl-CoA <=> 2-trans-Dodecenoyl-CoA. Lauroyl-CoA + FAD <=> 2-trans-Dodecenoyl-CoA + FADH2 (R03857, EC 1.3.3.6, 1.3.8.7). Catalysed by acyl-CoA oxidase: acox1, acox3; acyl-CoA dehydrogenase: acadm.
Step 10: 2-trans-Dodecenoyl-CoA <=> (S)-3-Hydroxydodecanoyl-CoA. (S)-3-Hydroxydodecanoyl-CoA <=> 2-trans-Dodecenoyl-CoA + H2O (R04170, EC 4.2.1.17). Catalysed by enoyl-CoA hydratase: echs1; enoyl-CoA hydratase / 3-hydroxyacyl-CoA dehydrogenase / 3,2-trans-enoyl-CoA isomerase: ehhadh; enoyl-CoA hydratase / long-chain 3-hydroxyacyl-CoA dehydrogenase: hadhab.
Step 11: (S)-3-Hydroxydodecanoyl-CoA <=> 3-Oxododecanoyl-CoA. (S)-3-Hydroxydodecanoyl-CoA + NAD+ <=> 3-Oxododecanoyl-CoA + NADH + H+ (R04741, EC 1.1.1.211, 1.1.1.35). Catalysed by 3-hydroxyacyl-CoA dehydrogenase: hadh; enoyl-CoA hydratase / 3-hydroxyacyl-CoA dehydrogenase / 3,2-trans-enoyl-CoA isomerase: ehhadh; enoyl-CoA hydratase / long-chain 3-hydroxyacyl-CoA dehydrogenase: hadhab.
Step 12: 3-Oxododecanoyl-CoA <=> Decanoyl-CoA + Acetyl-CoA. Decanoyl-CoA + Acetyl-CoA <=> CoA + 3-Oxododecanoyl-CoA (R04742, EC 2.3.1.16). Catalysed by acetyl-CoA acyltransferase 2: acaa2; acetyl-CoA acyltransferase: hadhb; acetyl-CoA acyltransferase 1: 130189770, acaa1, 130190992, 130191056, 130191063.
Step 13: Decanoyl-CoA <=> trans-Dec-2-enoyl-CoA. Decanoyl-CoA + FAD <=> trans-Dec-2-enoyl-CoA + FADH2 (R04754, EC 1.3.3.6, 1.3.8.7). Catalysed by acyl-CoA oxidase: acox1, acox3; acyl-CoA dehydrogenase: acadm.
Step 14: trans-Dec-2-enoyl-CoA <=> (S)-Hydroxydecanoyl-CoA. (S)-Hydroxydecanoyl-CoA <=> trans-Dec-2-enoyl-CoA + H2O (R04744, EC 4.2.1.17). Catalysed by enoyl-CoA hydratase: echs1; enoyl-CoA hydratase / 3-hydroxyacyl-CoA dehydrogenase / 3,2-trans-enoyl-CoA isomerase: ehhadh; enoyl-CoA hydratase / long-chain 3-hydroxyacyl-CoA dehydrogenase: hadhab.
Step 15: (S)-Hydroxydecanoyl-CoA <=> 3-Oxodecanoyl-CoA. (S)-Hydroxydecanoyl-CoA + NAD+ <=> 3-Oxodecanoyl-CoA + NADH + H+ (R04743, EC 1.1.1.211, 1.1.1.35). Catalysed by 3-hydroxyacyl-CoA dehydrogenase: hadh; enoyl-CoA hydratase / 3-hydroxyacyl-CoA dehydrogenase / 3,2-trans-enoyl-CoA isomerase: ehhadh; enoyl-CoA hydratase / long-chain 3-hydroxyacyl-CoA dehydrogenase: hadhab.
Step 16: 3-Oxodecanoyl-CoA <=> Octanoyl-CoA + Acetyl-CoA. Octanoyl-CoA + Acetyl-CoA <=> CoA + 3-Oxodecanoyl-CoA (R03778, EC 2.3.1.16). Catalysed by acetyl-CoA acyltransferase 2: acaa2; acetyl-CoA acyltransferase: hadhb; acetyl-CoA acyltransferase 1: 130189770, acaa1, 130190992, 130191056, 130191063.
Step 17: Octanoyl-CoA <=> trans-Oct-2-enoyl-CoA. Octanoyl-CoA + FAD <=> trans-Oct-2-enoyl-CoA + FADH2 (R03777, EC 1.3.3.6, 1.3.8.7). Catalysed by acyl-CoA oxidase: acox1, acox3; acyl-CoA dehydrogenase: acadm.
Step 18: trans-Oct-2-enoyl-CoA <=> (S)-3-Hydroxyoctanoyl-CoA. (S)-3-Hydroxyoctanoyl-CoA <=> trans-Oct-2-enoyl-CoA + H2O (R04746, EC 4.2.1.17). Catalysed by enoyl-CoA hydratase: echs1; enoyl-CoA hydratase / 3-hydroxyacyl-CoA dehydrogenase / 3,2-trans-enoyl-CoA isomerase: ehhadh; enoyl-CoA hydratase / long-chain 3-hydroxyacyl-CoA dehydrogenase: hadhab.
Step 19: (S)-3-Hydroxyoctanoyl-CoA <=> 3-Oxooctanoyl-CoA. (S)-3-Hydroxyoctanoyl-CoA + NAD+ <=> 3-Oxooctanoyl-CoA + NADH + H+ (R04745, EC 1.1.1.211, 1.1.1.35). Catalysed by 3-hydroxyacyl-CoA dehydrogenase: hadh; enoyl-CoA hydratase / 3-hydroxyacyl-CoA dehydrogenase / 3,2-trans-enoyl-CoA isomerase: ehhadh; enoyl-CoA hydratase / long-chain 3-hydroxyacyl-CoA dehydrogenase: hadhab.
Step 20: 3-Oxooctanoyl-CoA <=> Hexanoyl-CoA + Acetyl-CoA. Hexanoyl-CoA + Acetyl-CoA <=> CoA + 3-Oxooctanoyl-CoA (R04747, EC 2.3.1.16). Catalysed by acetyl-CoA acyltransferase 2: acaa2; acetyl-CoA acyltransferase: hadhb; acetyl-CoA acyltransferase 1: 130189770, acaa1, 130190992, 130191056, 130191063.
Step 21: Hexanoyl-CoA <=> trans-Hex-2-enoyl-CoA. Hexanoyl-CoA + FAD <=> trans-Hex-2-enoyl-CoA + FADH2 (R04751, EC 1.3.3.6, 1.3.8.1, 1.3.8.5, 1.3.8.7). Catalysed by acyl-CoA oxidase: acox1, acox3; butyryl-CoA dehydrogenase: acads (130205532); acyl-CoA dehydrogenase: acadm; short-chain 2-methylacyl-CoA dehydrogenase: 130203621, acadsb (130204053).
Step 22: trans-Hex-2-enoyl-CoA <=> (S)-Hydroxyhexanoyl-CoA. (S)-Hydroxyhexanoyl-CoA <=> trans-Hex-2-enoyl-CoA + H2O (R04749, EC 4.2.1.17). Catalysed by enoyl-CoA hydratase: echs1; enoyl-CoA hydratase / 3-hydroxyacyl-CoA dehydrogenase / 3,2-trans-enoyl-CoA isomerase: ehhadh; enoyl-CoA hydratase / long-chain 3-hydroxyacyl-CoA dehydrogenase: hadhab.
Step 23: (S)-Hydroxyhexanoyl-CoA <=> 3-Oxohexanoyl-CoA. (S)-Hydroxyhexanoyl-CoA + NAD+ <=> 3-Oxohexanoyl-CoA + NADH + H+ (R04748, EC 1.1.1.211, 1.1.1.35). Catalysed by 3-hydroxyacyl-CoA dehydrogenase: hadh; enoyl-CoA hydratase / 3-hydroxyacyl-CoA dehydrogenase / 3,2-trans-enoyl-CoA isomerase: ehhadh; enoyl-CoA hydratase / long-chain 3-hydroxyacyl-CoA dehydrogenase: hadhab.
Step 24: 3-Oxohexanoyl-CoA <=> Butanoyl-CoA + Acetyl-CoA. Acetyl-CoA + Butanoyl-CoA <=> CoA + 3-Oxohexanoyl-CoA (R01177, EC 2.3.1.16, 2.3.1.9). Catalysed by acetyl-CoA C-acetyltransferase: acat1 (130191867), acat2 (130202706); acetyl-CoA acyltransferase 2: acaa2; acetyl-CoA acyltransferase: hadhb; acetyl-CoA acyltransferase 1: 130189770, acaa1, 130190992, 130191056, 130191063.
Step 25: Butanoyl-CoA <=> Crotonoyl-CoA. Butanoyl-CoA + FAD <=> FADH2 + Crotonoyl-CoA (R01175, EC 1.3.3.6, 1.3.8.1, 1.3.8.7). Catalysed by acyl-CoA oxidase: acox1, acox3; butyryl-CoA dehydrogenase: acads; acyl-CoA dehydrogenase: acadm; short-chain 2-methylacyl-CoA dehydrogenase: 130203621, acadsb.
Step 26: Crotonoyl-CoA <=> (S)-3-Hydroxybutanoyl-CoA. (S)-3-Hydroxybutanoyl-CoA <=> Crotonoyl-CoA + H2O (R03026, EC 4.2.1.17). Catalysed by enoyl-CoA hydratase: echs1; enoyl-CoA hydratase / 3-hydroxyacyl-CoA dehydrogenase / 3,2-trans-enoyl-CoA isomerase: ehhadh; enoyl-CoA hydratase / long-chain 3-hydroxyacyl-CoA dehydrogenase: hadhab.
Step 27: (S)-3-Hydroxybutanoyl-CoA <=> Acetoacetyl-CoA. (S)-3-Hydroxybutanoyl-CoA + NAD+ <=> Acetoacetyl-CoA + NADH + H+ (R01975, EC 1.1.1.35). Catalysed by 3-hydroxyacyl-CoA dehydrogenase: hadh; enoyl-CoA hydratase / 3-hydroxyacyl-CoA dehydrogenase / 3,2-trans-enoyl-CoA isomerase: ehhadh.
Step 28: Acetoacetyl-CoA <=> Acetyl-CoA. 2 Acetyl-CoA <=> CoA + Acetoacetyl-CoA (R00238, EC 2.3.1.16, 2.3.1.9). Catalysed by acetyl-CoA C-acetyltransferase: acat1, acat2; acetyl-CoA acyltransferase 2: acaa2; acetyl-CoA acyltransferase: hadhb; acetyl-CoA acyltransferase 1: 130189770, acaa1, 130190992, 130191056, 130191063.

Fatty acid elongation in mitochondria (module M00085, complete in this genome)
Step 1: Acyl-CoA + Acetyl-CoA => 3-Oxoacyl-CoA. Acyl-CoA + Acetyl-CoA <=> CoA + 3-Oxoacyl-CoA (R00391, EC 2.3.1.16). Catalysed by acetyl-CoA acyltransferase 2: acaa2; acetyl-CoA acyltransferase: hadhb.
Step 2: 3-Oxoacyl-CoA => (3S)-3-Hydroxyacyl-CoA. (3S)-3-Hydroxyacyl-CoA + NAD+ <=> 3-Oxoacyl-CoA + NADH + H+ (R01778, EC 1.1.1.211, 1.1.1.35). Catalysed by 3-hydroxyacyl-CoA dehydrogenase: hadh; enoyl-CoA hydratase / long-chain 3-hydroxyacyl-CoA dehydrogenase: hadhab.
Step 3: (3S)-3-Hydroxyacyl-CoA => trans-2,3-Dehydroacyl-CoA. (3S)-3-Hydroxyacyl-CoA <=> trans-2,3-Dehydroacyl-CoA + H2O (R02685, EC 4.2.1.17). Catalysed by enoyl-CoA hydratase: echs1; enoyl-CoA hydratase / long-chain 3-hydroxyacyl-CoA dehydrogenase: hadhab.
Step 4: trans-2,3-Dehydroacyl-CoA => Acyl-CoA. Acyl-CoA + NADP+ <=> trans-2,3-Dehydroacyl-CoA + NADPH + H+ (R07162, EC 1.3.1.38). Catalysed by mitochondrial enoyl-[acyl-carrier protein] reductase / trans-2-enoyl-CoA reductase: mecr.
Step 5: From the substrate of step 1: Butanoyl-CoA + Acetyl-CoA <=> 3-Oxohexanoyl-CoA. Reaction R01177 (acat1, acat2, acaa2, hadhb, 130189770, acaa1, 130190992, 130191056, 130191063), as in step 24 of module M00087.
Step 6: 3-Oxohexanoyl-CoA <=> (S)-Hydroxyhexanoyl-CoA. Reaction R04748 (hadh, ehhadh, hadhab), as in step 23 of module M00087.
Step 7: (S)-Hydroxyhexanoyl-CoA <=> trans-Hex-2-enoyl-CoA. Reaction R04749 (echs1, ehhadh, hadhab), as in step 22 of module M00087.
Step 8: trans-Hex-2-enoyl-CoA <=> Hexanoyl-CoA. trans-Hex-2-enoyl-CoA + NADPH + H+ <=> Hexanoyl-CoA + NADP+ (R06985, EC 1.3.1.38). Catalysed by mitochondrial enoyl-[acyl-carrier protein] reductase / trans-2-enoyl-CoA reductase: mecr.
Step 9: Hexanoyl-CoA + Acetyl-CoA <=> 3-Oxooctanoyl-CoA. Reaction R04747 (acaa2, hadhb, 130189770, acaa1, 130190992, 130191056, 130191063), as in step 20 of module M00087.
Step 10: 3-Oxooctanoyl-CoA <=> (S)-3-Hydroxyoctanoyl-CoA. Reaction R04745 (hadh, ehhadh, hadhab), as in step 19 of module M00087.
Step 11: (S)-3-Hydroxyoctanoyl-CoA <=> trans-Oct-2-enoyl-CoA. Reaction R04746 (echs1, ehhadh, hadhab), as in step 18 of module M00087.
Step 12: trans-Oct-2-enoyl-CoA <=> Octanoyl-CoA. Octanoyl-CoA + NADP+ <=> trans-Oct-2-enoyl-CoA + NADPH + H+ (R03776, EC 1.3.1.38). Catalysed by mitochondrial enoyl-[acyl-carrier protein] reductase / trans-2-enoyl-CoA reductase: mecr.
Step 13: Octanoyl-CoA + Acetyl-CoA <=> 3-Oxodecanoyl-CoA. Reaction R03778 (acaa2, hadhb, 130189770, acaa1, 130190992, 130191056, 130191063), as in step 16 of module M00087.
Step 14: 3-Oxodecanoyl-CoA <=> (S)-Hydroxydecanoyl-CoA. Reaction R04743 (hadh, ehhadh, hadhab), as in step 15 of module M00087.
Step 15: (S)-Hydroxydecanoyl-CoA <=> trans-Dec-2-enoyl-CoA. Reaction R04744 (echs1, ehhadh, hadhab), as in step 14 of module M00087.
Step 16: trans-Dec-2-enoyl-CoA <=> Decanoyl-CoA. Decanoyl-CoA + NADP+ <=> trans-Dec-2-enoyl-CoA + NADPH + H+ (R04753, EC 1.3.1.38). Catalysed by mitochondrial enoyl-[acyl-carrier protein] reductase / trans-2-enoyl-CoA reductase: mecr.
Step 17: Decanoyl-CoA + Acetyl-CoA <=> 3-Oxododecanoyl-CoA. Reaction R04742 (acaa2, hadhb, 130189770, acaa1, 130190992, 130191056, 130191063), as in step 12 of module M00087.
Step 18: 3-Oxododecanoyl-CoA <=> (S)-3-Hydroxydodecanoyl-CoA. Reaction R04741 (hadh, ehhadh, hadhab), as in step 11 of module M00087.
Step 19: (S)-3-Hydroxydodecanoyl-CoA <=> 2-trans-Dodecenoyl-CoA. Reaction R04170 (echs1, ehhadh, hadhab), as in step 10 of module M00087.
Step 20: 2-trans-Dodecenoyl-CoA <=> Lauroyl-CoA. Lauroyl-CoA + NADP+ <=> 2-trans-Dodecenoyl-CoA + NADPH + H+ (R03856, EC 1.3.1.38). Catalysed by mitochondrial enoyl-[acyl-carrier protein] reductase / trans-2-enoyl-CoA reductase: mecr.
Step 21: Lauroyl-CoA + Acetyl-CoA <=> 3-Oxotetradecanoyl-CoA. Reaction R03858 (acaa2, hadhb, 130189770, acaa1, 130190992, 130191056, 130191063), as in step 8 of module M00087.
Step 22: 3-Oxotetradecanoyl-CoA <=> (S)-3-Hydroxytetradecanoyl-CoA. Reaction R04739 (hadh, ehhadh, hadhab), as in step 7 of module M00087.
Step 23: (S)-3-Hydroxytetradecanoyl-CoA <=> trans-Tetradec-2-enoyl-CoA. Reaction R04740 (echs1, ehhadh, hadhab), as in step 6 of module M00087.
Step 24: trans-Tetradec-2-enoyl-CoA <=> Tetradecanoyl-CoA. Tetradecanoyl-CoA + NADP+ <=> trans-Tetradec-2-enoyl-CoA + NADPH + H+ (R03989, EC 1.3.1.38). Catalysed by mitochondrial enoyl-[acyl-carrier protein] reductase / trans-2-enoyl-CoA reductase: mecr.
Step 25: Tetradecanoyl-CoA + Acetyl-CoA <=> 3-Oxopalmitoyl-CoA. Reaction R03991 (acaa2, hadhb, 130189770, acaa1, 130190992, 130191056, 130191063), as in step 4 of module M00087.
Step 26: 3-Oxopalmitoyl-CoA <=> (S)-3-Hydroxyhexadecanoyl-CoA. Reaction R04737 (hadh, ehhadh, hadhab), as in step 3 of module M00087.
Step 27: (S)-3-Hydroxyhexadecanoyl-CoA <=> trans-Hexadec-2-enoyl-CoA. Reaction R04738 (echs1, ehhadh, hadhab), as in step 2 of module M00087.
Step 28: trans-Hexadec-2-enoyl-CoA <=> Palmitoyl-CoA. Palmitoyl-CoA + NADP+ <=> trans-Hexadec-2-enoyl-CoA + NADPH + H+ (R01278, EC 1.3.1.38). Catalysed by mitochondrial enoyl-[acyl-carrier protein] reductase / trans-2-enoyl-CoA reductase: mecr.

Cholesterol biosynthesis, FPP => cholesterol (module M00101, complete in this genome)
Step 1: trans,trans-Farnesyl diphosphate <=> Presqualene diphosphate. 2 trans,trans-Farnesyl diphosphate <=> Diphosphate + Presqualene diphosphate (R00702, EC 2.5.1.21). Catalysed by farnesyl-diphosphate farnesyltransferase: fdft1 (130202879).
Step 2: Presqualene diphosphate <=> Squalene. Presqualene diphosphate + NADPH + H+ <=> Diphosphate + Squalene + NADP+ (R02872, EC 2.5.1.21). Catalysed by farnesyl-diphosphate farnesyltransferase: fdft1.
Step 3: Squalene <=> (S)-2,3-Epoxysqualene. Squalene + Oxygen + [Reduced NADPH---hemoprotein reductase] <=> (S)-2,3-Epoxysqualene + [Oxidized NADPH---hemoprotein reductase] + H2O (R02874, EC 1.14.14.17). Catalysed by squalene monooxygenase: sqlea (130188007).
Step 4: (S)-2,3-Epoxysqualene <=> Lanosterol (R03199, EC 5.4.99.7). Catalysed by lanosterol synthase: lss (130204218).
Step 5: Lanosterol <=> 4,4-Dimethyl-5alpha-cholesta-8,14,24-trien-3beta-ol. Lanosterol + 3 [Reduced NADPH---hemoprotein reductase] + 3 Oxygen <=> 4,4-Dimethyl-5alpha-cholesta-8,14,24-trien-3beta-ol + Formate + 3 [Oxidized NADPH---hemoprotein reductase] + 4 H2O (R05640, EC 1.14.14.154). Catalysed by sterol 14alpha-demethylase: cyp51a1 (130193579).
Step 6: 4,4-Dimethyl-5alpha-cholesta-8,14,24-trien-3beta-ol <=> 14-Demethyllanosterol. 14-Demethyllanosterol + NADP+ <=> 4,4-Dimethyl-5alpha-cholesta-8,14,24-trien-3beta-ol + NADPH + H+ (R05639, EC 1.3.1.70). Catalysed by Delta14-sterol reductase: tm7sf2 (130213366); Delta14-sterol reductase (lamin-B receptor): lbr (130202365).
Step 7: 14-Demethyllanosterol <=> 4alpha-Methylzymosterol-4-carboxylate. 14-Demethyllanosterol + 6 Ferrocytochrome b5 + 3 Oxygen + 6 H+ <=> 4alpha-Methylzymosterol-4-carboxylate + 6 Ferricytochrome b5 + 4 H2O (R07509, EC 1.14.18.9). Catalysed by methylsterol monooxygenase: msmo1 (130190250).
Step 8: 4alpha-Methylzymosterol-4-carboxylate <=> 3-Keto-4-methylzymosterol. 4alpha-Methylzymosterol-4-carboxylate + NADP+ <=> 3-Keto-4-methylzymosterol + NADPH + H+ + CO2 (R07494, EC 1.1.1.170). Catalysed by sterol-4alpha-carboxylate 3-dehydrogenase (decarboxylating): nsdhl (130210104).
Step 9: 3-Keto-4-methylzymosterol <=> 4alpha-Methylzymosterol. 3-Keto-4-methylzymosterol + NADPH + H+ <=> 4alpha-Methylzymosterol + NADP+ (R07495, EC 1.1.1.270). Catalysed by 17beta-estradiol 17-dehydrogenase / 3beta-hydroxysteroid 3-dehydrogenase: hsd17b7 (130194487), 130198049.
Step 10: 4alpha-Methylzymosterol <=> 4alpha-Carboxy-5alpha-cholesta-8,24-dien-3beta-ol. 4alpha-Methylzymosterol + 6 Ferrocytochrome b5 + 3 Oxygen + 6 H+ <=> 4alpha-Carboxy-5alpha-cholesta-8,24-dien-3beta-ol + 6 Ferricytochrome b5 + 4 H2O (R12403, EC 1.14.18.9). Catalysed by methylsterol monooxygenase: msmo1.
Step 11: 4alpha-Carboxy-5alpha-cholesta-8,24-dien-3beta-ol <=> Zymosterone. 4alpha-Carboxy-5alpha-cholesta-8,24-dien-3beta-ol + NADP+ <=> Zymosterone + NADPH + H+ + CO2 (R12404, EC 1.1.1.170). Catalysed by sterol-4alpha-carboxylate 3-dehydrogenase (decarboxylating): nsdhl.
Step 12: Zymosterone <=> Zymosterol. Zymosterone + NADPH + H+ <=> Zymosterol + NADP+ (R12405, EC 1.1.1.270). Catalysed by 17beta-estradiol 17-dehydrogenase / 3beta-hydroxysteroid 3-dehydrogenase: hsd17b7, 130198049.
Step 13: Zymosterol <=> 5alpha-Cholest-8-en-3beta-ol. Zymosterol + NADPH + H+ <=> 5alpha-Cholest-8-en-3beta-ol + NADP+ (R07498, EC 1.3.1.72). Catalysed by Delta24-sterol reductase: dhcr24 (130194466).
Step 14: 5alpha-Cholest-8-en-3beta-ol <=> Lathosterol. Lathosterol <=> 5alpha-Cholest-8-en-3beta-ol (R03353, EC 5.3.3.5). Catalysed by cholestenol Delta-isomerase: ebp (130199380).
Step 15: Lathosterol <=> 7-Dehydrocholesterol. Lathosterol + 2 Ferrocytochrome b5 + Oxygen + 2 H+ <=> 7-Dehydrocholesterol + 2 Ferricytochrome b5 + 2 H2O (R07215, EC 1.14.19.20). Catalysed by Delta7-sterol 5-desaturase: sc5d (130191837), 130195369.
Step 16: 7-Dehydrocholesterol <=> Cholesterol. Cholesterol + NAD+ <=> 7-Dehydrocholesterol + NADH + H+ (R01451, EC 1.3.1.21). Catalysed by 7-dehydrocholesterol reductase: dhcr7 (130192864). Alternatively: Cholesterol + NADP+ <=> 7-Dehydrocholesterol + NADPH + H+ (R01456, EC 1.3.1.21). Catalysed by 7-dehydrocholesterol reductase: dhcr7.
